Pathway: Metabolic pathways - Escherichia coli O78:H11:K80 H10407 (ETEC) (part 1 of 10)
KEGG pathway elh01100
Organism: Escherichia coli O78:H11:K80 H10407 (ETEC) (Prokaryotes > Bacteria > Enterobacteria > Escherichia)
Projected from a reference pathway through KEGG orthologs, so not all of it need apply to this organism.
Class: Pathway map

## Fatty acid biosynthesis, elongation (module M00083, complete in this genome)
1) Acetyl-[acyl-carrier protein] + Malonyl-[acyl-carrier protein] <=> Acetoacetyl-[acp]. Acetyl-[acyl-carrier protein] + Malonyl-[acyl-carrier protein] <=> Acetoacetyl-[acp] + CO2 + Acyl-carrier protein (R04355, EC 2.3.1.179, 2.3.1.41). Catalysed by 3-oxoacyl-[acyl-carrier-protein] synthase I: ETEC_2459, ETEC_3182; 3-oxoacyl-[acyl-carrier-protein] synthase II: ETEC_1160, ETEC_3185.
2) Acetoacetyl-[acp] <=> (3R)-3-Hydroxybutanoyl-[acyl-carrier protein]. (3R)-3-Hydroxybutanoyl-[acyl-carrier protein] + NADP+ <=> Acetoacetyl-[acp] + NADPH + H+ (R04533, EC 1.1.1.100). Catalysed by 3-oxoacyl-[acyl-carrier protein] reductase: ETEC_1158, ETEC_3184, ETEC_4557.
3) (3R)-3-Hydroxybutanoyl-[acyl-carrier protein] <=> But-2-enoyl-[acyl-carrier protein]. (3R)-3-Hydroxybutanoyl-[acyl-carrier protein] <=> But-2-enoyl-[acyl-carrier protein] + H2O (R04428, EC 4.2.1.59). Catalysed by 3-hydroxyacyl-[acyl-carrier protein] dehydratase / trans-2-decenoyl-[acyl-carrier protein] isomerase: ETEC_1024; 3-hydroxyacyl-[acyl-carrier-protein] dehydratase: ETEC_0175.
4) But-2-enoyl-[acyl-carrier protein] <=> Butyryl-[acp]. Butyryl-[acp] + NAD+ <=> But-2-enoyl-[acyl-carrier protein] + NADH + H+ (R04429, EC 1.3.1.9). Catalysed by enoyl-[acyl-carrier protein] reductase I: ETEC_1392. Alternatively: Butyryl-[acp] + NADP+ <=> But-2-enoyl-[acyl-carrier protein] + NADPH + H+ (R04430, EC 1.3.1.10). Catalysed by enoyl-[acyl-carrier protein] reductase I: ETEC_1392.
5) Butyryl-[acp] + Malonyl-[acyl-carrier protein] <=> 3-Oxohexanoyl-[acp]. Butyryl-[acp] + Malonyl-[acyl-carrier protein] <=> 3-Oxohexanoyl-[acp] + CO2 + Acyl-carrier protein (R04952, EC 2.3.1.179, 2.3.1.41). Catalysed by 3-oxoacyl-[acyl-carrier-protein] synthase I: ETEC_2459, ETEC_3182; 3-oxoacyl-[acyl-carrier-protein] synthase II: ETEC_1160, ETEC_3185.
6) 3-Oxohexanoyl-[acp] <=> (3R)-3-Hydroxyhexanoyl-[acyl-carrier protein]. (3R)-3-Hydroxyhexanoyl-[acyl-carrier protein] + NADP+ <=> 3-Oxohexanoyl-[acp] + NADPH + H+ (R04953, EC 1.1.1.100). Catalysed by 3-oxoacyl-[acyl-carrier protein] reductase: ETEC_1158, ETEC_3184, ETEC_4557.
7) (3R)-3-Hydroxyhexanoyl-[acyl-carrier protein] <=> trans-Hex-2-enoyl-[acp]. (3R)-3-Hydroxyhexanoyl-[acyl-carrier protein] <=> trans-Hex-2-enoyl-[acp] + H2O (R04954, EC 4.2.1.59). Catalysed by 3-hydroxyacyl-[acyl-carrier protein] dehydratase / trans-2-decenoyl-[acyl-carrier protein] isomerase: ETEC_1024; 3-hydroxyacyl-[acyl-carrier-protein] dehydratase: ETEC_0175.
8) trans-Hex-2-enoyl-[acp] <=> Hexanoyl-[acp]. Hexanoyl-[acp] + NAD+ <=> trans-Hex-2-enoyl-[acp] + NADH + H+ (R04955, EC 1.3.1.9). Catalysed by enoyl-[acyl-carrier protein] reductase I: ETEC_1392. Alternatively: Hexanoyl-[acp] + NADP+ <=> trans-Hex-2-enoyl-[acp] + NADPH + H+ (R04956, EC 1.3.1.10). Catalysed by enoyl-[acyl-carrier protein] reductase I: ETEC_1392.
9) Hexanoyl-[acp] + Malonyl-[acyl-carrier protein] <=> 3-Oxooctanoyl-[acp]. Hexanoyl-[acp] + Malonyl-[acyl-carrier protein] <=> 3-Oxooctanoyl-[acp] + CO2 + Acyl-carrier protein (R04957, EC 2.3.1.179, 2.3.1.41). Catalysed by 3-oxoacyl-[acyl-carrier-protein] synthase I: ETEC_2459, ETEC_3182; 3-oxoacyl-[acyl-carrier-protein] synthase II: ETEC_1160, ETEC_3185.
10) 3-Oxooctanoyl-[acp] <=> (3R)-3-Hydroxyoctanoyl-[acyl-carrier protein]. (3R)-3-Hydroxyoctanoyl-[acyl-carrier protein] + NADP+ <=> 3-Oxooctanoyl-[acp] + NADPH + H+ (R04536, EC 1.1.1.100). Catalysed by 3-oxoacyl-[acyl-carrier protein] reductase: ETEC_1158, ETEC_3184, ETEC_4557.
11) (3R)-3-Hydroxyoctanoyl-[acyl-carrier protein] <=> trans-Oct-2-enoyl-[acp]. (3R)-3-Hydroxyoctanoyl-[acyl-carrier protein] <=> trans-Oct-2-enoyl-[acp] + H2O (R04537, EC 4.2.1.59). Catalysed by 3-hydroxyacyl-[acyl-carrier protein] dehydratase / trans-2-decenoyl-[acyl-carrier protein] isomerase: ETEC_1024; 3-hydroxyacyl-[acyl-carrier-protein] dehydratase: ETEC_0175.
12) trans-Oct-2-enoyl-[acp] <=> Octanoyl-[acp]. Octanoyl-[acp] + NAD+ <=> trans-Oct-2-enoyl-[acp] + NADH + H+ (R04958, EC 1.3.1.9). Catalysed by enoyl-[acyl-carrier protein] reductase I: ETEC_1392. Alternatively: Octanoyl-[acp] + NADP+ <=> trans-Oct-2-enoyl-[acp] + NADPH + H+ (R04959, EC 1.3.1.10). Catalysed by enoyl-[acyl-carrier protein] reductase I: ETEC_1392.
13) Octanoyl-[acp] + Malonyl-[acyl-carrier protein] <=> 3-Oxodecanoyl-[acp]. Octanoyl-[acp] + Malonyl-[acyl-carrier protein] <=> 3-Oxodecanoyl-[acp] + CO2 + Acyl-carrier protein (R04960, EC 2.3.1.179, 2.3.1.41). Catalysed by 3-oxoacyl-[acyl-carrier-protein] synthase I: ETEC_2459, ETEC_3182; 3-oxoacyl-[acyl-carrier-protein] synthase II: ETEC_1160, ETEC_3185.
14) 3-Oxodecanoyl-[acp] <=> (3R)-3-Hydroxydecanoyl-[acyl-carrier protein]. (3R)-3-Hydroxydecanoyl-[acyl-carrier protein] + NADP+ <=> 3-Oxodecanoyl-[acp] + NADPH (R04534, EC 1.1.1.100). Catalysed by 3-oxoacyl-[acyl-carrier protein] reductase: ETEC_1158, ETEC_3184, ETEC_4557.
15) (3R)-3-Hydroxydecanoyl-[acyl-carrier protein] <=> trans-Dec-2-enoyl-[acp]. (3R)-3-Hydroxydecanoyl-[acyl-carrier protein] <=> trans-Dec-2-enoyl-[acp] + H2O (R04535, EC 4.2.1.59). Catalysed by 3-hydroxyacyl-[acyl-carrier protein] dehydratase / trans-2-decenoyl-[acyl-carrier protein] isomerase: ETEC_1024; 3-hydroxyacyl-[acyl-carrier-protein] dehydratase: ETEC_0175.
16) trans-Dec-2-enoyl-[acp] <=> Decanoyl-[acp]. Decanoyl-[acp] + NAD+ <=> trans-Dec-2-enoyl-[acp] + NADH + H+ (R04961, EC 1.3.1.9). Catalysed by enoyl-[acyl-carrier protein] reductase I: ETEC_1392. Alternatively: Decanoyl-[acp] + NADP+ <=> trans-Dec-2-enoyl-[acp] + NADPH + H+ (R04962, EC 1.3.1.10). Catalysed by enoyl-[acyl-carrier protein] reductase I: ETEC_1392.
17) Decanoyl-[acp] + Malonyl-[acyl-carrier protein] <=> 3-Oxododecanoyl-[acp]. Decanoyl-[acp] + Malonyl-[acyl-carrier protein] <=> 3-Oxododecanoyl-[acp] + CO2 + Acyl-carrier protein (R04963, EC 2.3.1.179, 2.3.1.41). Catalysed by 3-oxoacyl-[acyl-carrier-protein] synthase I: ETEC_2459, ETEC_3182; 3-oxoacyl-[acyl-carrier-protein] synthase II: ETEC_1160, ETEC_3185.
18) 3-Oxododecanoyl-[acp] <=> (3R)-3-Hydroxydodecanoyl-[acyl-carrier protein]. (3R)-3-Hydroxydodecanoyl-[acyl-carrier protein] + NADP+ <=> 3-Oxododecanoyl-[acp] + NADPH + H+ (R04964, EC 1.1.1.100). Catalysed by 3-oxoacyl-[acyl-carrier protein] reductase: ETEC_1158, ETEC_3184, ETEC_4557.
19) (3R)-3-Hydroxydodecanoyl-[acyl-carrier protein] <=> trans-Dodec-2-enoyl-[acp]. (3R)-3-Hydroxydodecanoyl-[acyl-carrier protein] <=> trans-Dodec-2-enoyl-[acp] + H2O (R04965, EC 4.2.1.59). Catalysed by 3-hydroxyacyl-[acyl-carrier protein] dehydratase / trans-2-decenoyl-[acyl-carrier protein] isomerase: ETEC_1024; 3-hydroxyacyl-[acyl-carrier-protein] dehydratase: ETEC_0175.
20) trans-Dodec-2-enoyl-[acp] <=> Dodecanoyl-[acyl-carrier protein]. Dodecanoyl-[acyl-carrier protein] + NAD+ <=> trans-Dodec-2-enoyl-[acp] + NADH + H+ (R04724, EC 1.3.1.9). Catalysed by enoyl-[acyl-carrier protein] reductase I: ETEC_1392. Alternatively: Dodecanoyl-[acyl-carrier protein] + NADP+ <=> trans-Dodec-2-enoyl-[acp] + NADPH + H+ (R04725, EC 1.3.1.10). Catalysed by enoyl-[acyl-carrier protein] reductase I: ETEC_1392.
21) Dodecanoyl-[acyl-carrier protein] + Malonyl-[acyl-carrier protein] <=> 3-Oxotetradecanoyl-[acp]. Dodecanoyl-[acyl-carrier protein] + Malonyl-[acyl-carrier protein] <=> 3-Oxotetradecanoyl-[acp] + CO2 + Acyl-carrier protein (R04726, EC 2.3.1.179, 2.3.1.41). Catalysed by 3-oxoacyl-[acyl-carrier-protein] synthase I: ETEC_2459, ETEC_3182; 3-oxoacyl-[acyl-carrier-protein] synthase II: ETEC_1160, ETEC_3185.
22) 3-Oxotetradecanoyl-[acp] <=> (3R)-3-Hydroxytetradecanoyl-[acyl-carrier protein]. (3R)-3-Hydroxytetradecanoyl-[acyl-carrier protein] + NADP+ <=> 3-Oxotetradecanoyl-[acp] + NADPH + H+ (R04566, EC 1.1.1.100). Catalysed by 3-oxoacyl-[acyl-carrier protein] reductase: ETEC_1158, ETEC_3184, ETEC_4557.
23) (3R)-3-Hydroxytetradecanoyl-[acyl-carrier protein] <=> trans-Tetradec-2-enoyl-[acp]. (3R)-3-Hydroxytetradecanoyl-[acyl-carrier protein] <=> trans-Tetradec-2-enoyl-[acp] + H2O (R04568, EC 4.2.1.59). Catalysed by 3-hydroxyacyl-[acyl-carrier protein] dehydratase / trans-2-decenoyl-[acyl-carrier protein] isomerase: ETEC_1024; 3-hydroxyacyl-[acyl-carrier-protein] dehydratase: ETEC_0175.
24) trans-Tetradec-2-enoyl-[acp] <=> Tetradecanoyl-[acp]. Tetradecanoyl-[acp] + NAD+ <=> trans-Tetradec-2-enoyl-[acp] + NADH + H+ (R04966, EC 1.3.1.9). Catalysed by enoyl-[acyl-carrier protein] reductase I: ETEC_1392. Alternatively: Tetradecanoyl-[acp] + NADP+ <=> trans-Tetradec-2-enoyl-[acp] + NADPH + H+ (R04967, EC 1.3.1.10). Catalysed by enoyl-[acyl-carrier protein] reductase I: ETEC_1392.
25) Tetradecanoyl-[acp] + Malonyl-[acyl-carrier protein] <=> 3-Oxohexadecanoyl-[acp]. Tetradecanoyl-[acp] + Malonyl-[acyl-carrier protein] <=> 3-Oxohexadecanoyl-[acp] + CO2 + Acyl-carrier protein (R04968, EC 2.3.1.179, 2.3.1.41). Catalysed by 3-oxoacyl-[acyl-carrier-protein] synthase I: ETEC_2459, ETEC_3182; 3-oxoacyl-[acyl-carrier-protein] synthase II: ETEC_1160, ETEC_3185.
26) 3-Oxohexadecanoyl-[acp] <=> (3R)-3-Hydroxypalmitoyl-[acyl-carrier protein]. (3R)-3-Hydroxypalmitoyl-[acyl-carrier protein] + NADP+ <=> 3-Oxohexadecanoyl-[acp] + NADPH + H+ (R04543, EC 1.1.1.100). Catalysed by 3-oxoacyl-[acyl-carrier protein] reductase: ETEC_1158, ETEC_3184, ETEC_4557.
27) (3R)-3-Hydroxypalmitoyl-[acyl-carrier protein] <=> trans-Hexadec-2-enoyl-[acp]. (3R)-3-Hydroxypalmitoyl-[acyl-carrier protein] <=> trans-Hexadec-2-enoyl-[acp] + H2O (R04544, EC 4.2.1.59). Catalysed by 3-hydroxyacyl-[acyl-carrier protein] dehydratase / trans-2-decenoyl-[acyl-carrier protein] isomerase: ETEC_1024; 3-hydroxyacyl-[acyl-carrier-protein] dehydratase: ETEC_0175.
28) trans-Hexadec-2-enoyl-[acp] <=> Hexadecanoyl-[acp]. Hexadecanoyl-[acp] + NAD+ <=> trans-Hexadec-2-enoyl-[acp] + NADH + H+ (R04969, EC 1.3.1.9). Catalysed by enoyl-[acyl-carrier protein] reductase I: ETEC_1392. Alternatively: Hexadecanoyl-[acp] + NADP+ <=> trans-Hexadec-2-enoyl-[acp] + NADPH + H+ (R04970, EC 1.3.1.10). Catalysed by enoyl-[acyl-carrier protein] reductase I: ETEC_1392.

## beta-Oxidation (module M00087, complete in this genome)
1) Palmitoyl-CoA <=> trans-Hexadec-2-enoyl-CoA. Palmitoyl-CoA + FAD <=> trans-Hexadec-2-enoyl-CoA + FADH2 (R01279, EC 1.3.99.-). Catalysed by acyl-CoA dehydrogenase: ETEC_0246.
2) trans-Hexadec-2-enoyl-CoA <=> (S)-3-Hydroxyhexadecanoyl-CoA. (S)-3-Hydroxyhexadecanoyl-CoA <=> trans-Hexadec-2-enoyl-CoA + H2O (R04738, EC 4.2.1.17). Catalysed by enoyl-CoA hydratase: ETEC_1468; 3-hydroxyacyl-CoA dehydrogenase / enoyl-CoA hydratase / 3-hydroxybutyryl-CoA epimerase: ETEC_2476; 3-hydroxyacyl-CoA dehydrogenase / enoyl-CoA hydratase / 3-hydroxybutyryl-CoA epimerase / enoyl-CoA isomerase: ETEC_4121.
3) (S)-3-Hydroxyhexadecanoyl-CoA <=> 3-Oxopalmitoyl-CoA. (S)-3-Hydroxyhexadecanoyl-CoA + NAD+ <=> 3-Oxopalmitoyl-CoA + NADH + H+ (R04737, EC 1.1.1.35). Catalysed by 3-hydroxyacyl-CoA dehydrogenase / enoyl-CoA hydratase / 3-hydroxybutyryl-CoA epimerase: ETEC_2476; 3-hydroxyacyl-CoA dehydrogenase / enoyl-CoA hydratase / 3-hydroxybutyryl-CoA epimerase / enoyl-CoA isomerase: ETEC_4121.
4) 3-Oxopalmitoyl-CoA <=> Tetradecanoyl-CoA + Acetyl-CoA. Tetradecanoyl-CoA + Acetyl-CoA <=> CoA + 3-Oxopalmitoyl-CoA (R03991, EC 2.3.1.16). Catalysed by acetyl-CoA acyltransferase: ETEC_2477, ETEC_4120.
5) Tetradecanoyl-CoA <=> trans-Tetradec-2-enoyl-CoA. Tetradecanoyl-CoA + FAD <=> trans-Tetradec-2-enoyl-CoA + FADH2 (R03990, EC 1.3.99.-). Catalysed by acyl-CoA dehydrogenase: ETEC_0246.
6) trans-Tetradec-2-enoyl-CoA <=> (S)-3-Hydroxytetradecanoyl-CoA. (S)-3-Hydroxytetradecanoyl-CoA <=> trans-Tetradec-2-enoyl-CoA + H2O (R04740, EC 4.2.1.17). Catalysed by enoyl-CoA hydratase: ETEC_1468; 3-hydroxyacyl-CoA dehydrogenase / enoyl-CoA hydratase / 3-hydroxybutyryl-CoA epimerase: ETEC_2476; 3-hydroxyacyl-CoA dehydrogenase / enoyl-CoA hydratase / 3-hydroxybutyryl-CoA epimerase / enoyl-CoA isomerase: ETEC_4121.
7) (S)-3-Hydroxytetradecanoyl-CoA <=> 3-Oxotetradecanoyl-CoA. (S)-3-Hydroxytetradecanoyl-CoA + NAD+ <=> 3-Oxotetradecanoyl-CoA + NADH (R04739, EC 1.1.1.35). Catalysed by 3-hydroxyacyl-CoA dehydrogenase / enoyl-CoA hydratase / 3-hydroxybutyryl-CoA epimerase: ETEC_2476; 3-hydroxyacyl-CoA dehydrogenase / enoyl-CoA hydratase / 3-hydroxybutyryl-CoA epimerase / enoyl-CoA isomerase: ETEC_4121.
8) 3-Oxotetradecanoyl-CoA <=> Lauroyl-CoA + Acetyl-CoA. Lauroyl-CoA + Acetyl-CoA <=> CoA + 3-Oxotetradecanoyl-CoA (R03858, EC 2.3.1.16). Catalysed by acetyl-CoA acyltransferase: ETEC_2477, ETEC_4120.
9) Lauroyl-CoA <=> 2-trans-Dodecenoyl-CoA. Lauroyl-CoA + FAD <=> 2-trans-Dodecenoyl-CoA + FADH2 (R03857, EC 1.3.99.-). Catalysed by acyl-CoA dehydrogenase: ETEC_0246.
10) 2-trans-Dodecenoyl-CoA <=> (S)-3-Hydroxydodecanoyl-CoA. (S)-3-Hydroxydodecanoyl-CoA <=> 2-trans-Dodecenoyl-CoA + H2O (R04170, EC 4.2.1.17). Catalysed by enoyl-CoA hydratase: ETEC_1468; 3-hydroxyacyl-CoA dehydrogenase / enoyl-CoA hydratase / 3-hydroxybutyryl-CoA epimerase: ETEC_2476; 3-hydroxyacyl-CoA dehydrogenase / enoyl-CoA hydratase / 3-hydroxybutyryl-CoA epimerase / enoyl-CoA isomerase: ETEC_4121.
11) (S)-3-Hydroxydodecanoyl-CoA <=> 3-Oxododecanoyl-CoA. (S)-3-Hydroxydodecanoyl-CoA + NAD+ <=> 3-Oxododecanoyl-CoA + NADH + H+ (R04741, EC 1.1.1.35). Catalysed by 3-hydroxyacyl-CoA dehydrogenase / enoyl-CoA hydratase / 3-hydroxybutyryl-CoA epimerase: ETEC_2476; 3-hydroxyacyl-CoA dehydrogenase / enoyl-CoA hydratase / 3-hydroxybutyryl-CoA epimerase / enoyl-CoA isomerase: ETEC_4121.
12) 3-Oxododecanoyl-CoA <=> Decanoyl-CoA + Acetyl-CoA. Decanoyl-CoA + Acetyl-CoA <=> CoA + 3-Oxododecanoyl-CoA (R04742, EC 2.3.1.16). Catalysed by acetyl-CoA acyltransferase: ETEC_2477, ETEC_4120.
13) Decanoyl-CoA <=> trans-Dec-2-enoyl-CoA. Decanoyl-CoA + FAD <=> trans-Dec-2-enoyl-CoA + FADH2 (R04754, EC 1.3.99.-). Catalysed by acyl-CoA dehydrogenase: ETEC_0246.
14) trans-Dec-2-enoyl-CoA <=> (S)-Hydroxydecanoyl-CoA. (S)-Hydroxydecanoyl-CoA <=> trans-Dec-2-enoyl-CoA + H2O (R04744, EC 4.2.1.17). Catalysed by enoyl-CoA hydratase: ETEC_1468; 3-hydroxyacyl-CoA dehydrogenase / enoyl-CoA hydratase / 3-hydroxybutyryl-CoA epimerase: ETEC_2476; 3-hydroxyacyl-CoA dehydrogenase / enoyl-CoA hydratase / 3-hydroxybutyryl-CoA epimerase / enoyl-CoA isomerase: ETEC_4121.
15) (S)-Hydroxydecanoyl-CoA <=> 3-Oxodecanoyl-CoA. Reaction R04743. No gene is listed for this step.
16) 3-Oxodecanoyl-CoA <=> Octanoyl-CoA + Acetyl-CoA. Octanoyl-CoA + Acetyl-CoA <=> CoA + 3-Oxodecanoyl-CoA (R03778, EC 2.3.1.16). Catalysed by acetyl-CoA acyltransferase: ETEC_2477, ETEC_4120.
17) Octanoyl-CoA <=> trans-Oct-2-enoyl-CoA. Octanoyl-CoA + FAD <=> trans-Oct-2-enoyl-CoA + FADH2 (R03777, EC 1.3.99.-). Catalysed by acyl-CoA dehydrogenase: ETEC_0246.
18) trans-Oct-2-enoyl-CoA <=> (S)-3-Hydroxyoctanoyl-CoA. (S)-3-Hydroxyoctanoyl-CoA <=> trans-Oct-2-enoyl-CoA + H2O (R04746, EC 4.2.1.17). Catalysed by enoyl-CoA hydratase: ETEC_1468; 3-hydroxyacyl-CoA dehydrogenase / enoyl-CoA hydratase / 3-hydroxybutyryl-CoA epimerase: ETEC_2476; 3-hydroxyacyl-CoA dehydrogenase / enoyl-CoA hydratase / 3-hydroxybutyryl-CoA epimerase / enoyl-CoA isomerase: ETEC_4121.
19) (S)-3-Hydroxyoctanoyl-CoA <=> 3-Oxooctanoyl-CoA. (S)-3-Hydroxyoctanoyl-CoA + NAD+ <=> 3-Oxooctanoyl-CoA + NADH + H+ (R04745, EC 1.1.1.35). Catalysed by 3-hydroxyacyl-CoA dehydrogenase / enoyl-CoA hydratase / 3-hydroxybutyryl-CoA epimerase: ETEC_2476; 3-hydroxyacyl-CoA dehydrogenase / enoyl-CoA hydratase / 3-hydroxybutyryl-CoA epimerase / enoyl-CoA isomerase: ETEC_4121.
20) 3-Oxooctanoyl-CoA <=> Hexanoyl-CoA + Acetyl-CoA. Hexanoyl-CoA + Acetyl-CoA <=> CoA + 3-Oxooctanoyl-CoA (R04747, EC 2.3.1.16). Catalysed by acetyl-CoA acyltransferase: ETEC_2477, ETEC_4120.
21) Hexanoyl-CoA <=> trans-Hex-2-enoyl-CoA. Hexanoyl-CoA + FAD <=> trans-Hex-2-enoyl-CoA + FADH2 (R04751, EC 1.3.99.-). Catalysed by acyl-CoA dehydrogenase: ETEC_0246.
22) trans-Hex-2-enoyl-CoA <=> (S)-Hydroxyhexanoyl-CoA. (S)-Hydroxyhexanoyl-CoA <=> trans-Hex-2-enoyl-CoA + H2O (R04749, EC 4.2.1.17). Catalysed by enoyl-CoA hydratase: ETEC_1468; 3-hydroxyacyl-CoA dehydrogenase / enoyl-CoA hydratase / 3-hydroxybutyryl-CoA epimerase: ETEC_2476; 3-hydroxyacyl-CoA dehydrogenase / enoyl-CoA hydratase / 3-hydroxybutyryl-CoA epimerase / enoyl-CoA isomerase: ETEC_4121.
23) (S)-Hydroxyhexanoyl-CoA <=> 3-Oxohexanoyl-CoA. (S)-Hydroxyhexanoyl-CoA + NAD+ <=> 3-Oxohexanoyl-CoA + NADH + H+ (R04748, EC 1.1.1.35). Catalysed by 3-hydroxyacyl-CoA dehydrogenase / enoyl-CoA hydratase / 3-hydroxybutyryl-CoA epimerase: ETEC_2476; 3-hydroxyacyl-CoA dehydrogenase / enoyl-CoA hydratase / 3-hydroxybutyryl-CoA epimerase / enoyl-CoA isomerase: ETEC_4121.
24) 3-Oxohexanoyl-CoA <=> Butanoyl-CoA + Acetyl-CoA. Acetyl-CoA + Butanoyl-CoA <=> CoA + 3-Oxohexanoyl-CoA (R01177, EC 2.3.1.16, 2.3.1.9). Catalysed by acetyl-CoA C-acetyltransferase: ETEC_2358, ETEC_3031; acetyl-CoA acyltransferase: ETEC_2477, ETEC_4120.
25) Butanoyl-CoA <=> Crotonoyl-CoA. Butanoyl-CoA + FAD <=> FADH2 + Crotonoyl-CoA (R01175, EC 1.3.99.-). Catalysed by acyl-CoA dehydrogenase: ETEC_0246.
26) Crotonoyl-CoA <=> (S)-3-Hydroxybutanoyl-CoA. (S)-3-Hydroxybutanoyl-CoA <=> Crotonoyl-CoA + H2O (R03026, EC 4.2.1.150, 4.2.1.17). Catalysed by enoyl-CoA hydratase: ETEC_1468; short-chain-enoyl-CoA hydratase: crt (ETEC_4555); 3-hydroxyacyl-CoA dehydrogenase / enoyl-CoA hydratase / 3-hydroxybutyryl-CoA epimerase: ETEC_2476; 3-hydroxyacyl-CoA dehydrogenase / enoyl-CoA hydratase / 3-hydroxybutyryl-CoA epimerase / enoyl-CoA isomerase: ETEC_4121.
27) (S)-3-Hydroxybutanoyl-CoA <=> Acetoacetyl-CoA. (S)-3-Hydroxybutanoyl-CoA + NAD+ <=> Acetoacetyl-CoA + NADH + H+ (R01975, EC 1.1.1.35). Catalysed by 3-hydroxyacyl-CoA dehydrogenase / enoyl-CoA hydratase / 3-hydroxybutyryl-CoA epimerase: ETEC_2476; 3-hydroxyacyl-CoA dehydrogenase / enoyl-CoA hydratase / 3-hydroxybutyryl-CoA epimerase / enoyl-CoA isomerase: ETEC_4121.
28) Acetoacetyl-CoA <=> Acetyl-CoA. 2 Acetyl-CoA <=> CoA + Acetoacetyl-CoA (R00238, EC 2.3.1.16, 2.3.1.9). Catalysed by acetyl-CoA C-acetyltransferase: ETEC_2358, ETEC_3031; acetyl-CoA acyltransferase: ETEC_2477, ETEC_4120.

## Tetrahydrofolate biosynthesis, GTP => THF (module M00126, complete in this genome)
1) GTP <=> Formamidopyrimidine nucleoside triphosphate. GTP + H2O <=> Formamidopyrimidine nucleoside triphosphate (R00428, EC 3.5.4.16). Catalysed by GTP cyclohydrolase IA: ETEC_2288.
2) Formamidopyrimidine nucleoside triphosphate <=> 2,5-Diaminopyrimidine nucleoside triphosphate. Formamidopyrimidine nucleoside triphosphate + H2O <=> 2,5-Diaminopyrimidine nucleoside triphosphate + Formate (R05046, EC 3.5.4.16). Catalysed by GTP cyclohydrolase IA: ETEC_2288.
3) 2,5-Diaminopyrimidine nucleoside triphosphate <=> 2,5-Diamino-6-(5'-triphosphoryl-3',4'-trihydroxy-2'-oxopentyl)-amino-4-oxopyrimidine (R05048, EC 3.5.4.16). Catalysed by GTP cyclohydrolase IA: ETEC_2288.
4) 2,5-Diamino-6-(5'-triphosphoryl-3',4'-trihydroxy-2'-oxopentyl)-amino-4-oxopyrimidine <=> 7,8-Dihydroneopterin 3'-triphosphate. 7,8-Dihydroneopterin 3'-triphosphate + H2O <=> 2,5-Diamino-6-(5'-triphosphoryl-3',4'-trihydroxy-2'-oxopentyl)-amino-4-oxopyrimidine (R04639, EC 3.5.4.16). Catalysed by GTP cyclohydrolase IA: ETEC_2288.
5) 7,8-Dihydroneopterin 3'-triphosphate <=> Dihydroneopterin phosphate. 7,8-Dihydroneopterin 3'-triphosphate + H2O <=> Dihydroneopterin phosphate + Diphosphate (R04638, EC 3.6.1.67). Catalysed by dihydroneopterin triphosphate diphosphatase: ETEC_1898.
6) Dihydroneopterin phosphate <=> 7,8-Dihydroneopterin. Reaction R04621. No gene is listed for this step.
Alternative to steps 5-6: 7,8-Dihydroneopterin 3'-triphosphate <=> 7,8-Dihydroneopterin. 7,8-Dihydroneopterin 3'-triphosphate + 3 H2O <=> 7,8-Dihydroneopterin + 3 Orthophosphate (R04620, EC 3.1.3.1). Catalysed by alkaline phosphatase: ETEC_0436.
7) 7,8-Dihydroneopterin <=> 6-(Hydroxymethyl)-7,8-dihydropterin. 7,8-Dihydroneopterin <=> Glycolaldehyde + 6-(Hydroxymethyl)-7,8-dihydropterin (R03504, EC 4.1.2.25). Catalysed by 7,8-dihydroneopterin aldolase/epimerase/oxygenase: ETEC_3329.
8) 6-(Hydroxymethyl)-7,8-dihydropterin <=> 6-Hydroxymethyl-7,8-dihydropterin diphosphate. ATP + 6-(Hydroxymethyl)-7,8-dihydropterin <=> AMP + 6-Hydroxymethyl-7,8-dihydropterin diphosphate (R03503, EC 2.7.6.3). Catalysed by 2-amino-4-hydroxy-6-hydroxymethyldihydropteridine diphosphokinase: ETEC_0138.
9) From the product of step 7: 6-(Hydroxymethyl)-7,8-dihydropterin <=> Dihydropteroate. 6-(Hydroxymethyl)-7,8-dihydropterin + 4-Aminobenzoate <=> Dihydropteroate + H2O (R03066, EC 2.5.1.15). Catalysed by dihydropteroate synthase: ETEC_3442.
10) From the product of step 8: 6-Hydroxymethyl-7,8-dihydropterin diphosphate <=> Dihydropteroate. 6-Hydroxymethyl-7,8-dihydropterin diphosphate + 4-Aminobenzoate <=> Diphosphate + Dihydropteroate (R03067, EC 2.5.1.15). Catalysed by dihydropteroate synthase: ETEC_3442.
11) Dihydropteroate <=> Dihydrofolate. ATP + Dihydropteroate + L-Glutamate <=> ADP + Orthophosphate + Dihydrofolate (R02237, EC 6.3.2.12, 6.3.2.17). Catalysed by dihydrofolate synthase / folylpolyglutamate synthase: ETEC_2451.
12) Dihydrofolate <=> Tetrahydrofolate. Tetrahydrofolate + NAD+ <=> Dihydrofolate + NADH + H+ (R00936, EC 1.5.1.3). Catalysed by dihydrofolate reductase: ETEC_0048; dihydromonapterin reductase / dihydrofolate reductase: ETEC_1640. Alternatively: Tetrahydrofolate + NADP+ <=> Dihydrofolate + NADPH + H+ (R00939, EC 1.5.1.3). Catalysed by dihydrofolate reductase: ETEC_0048; dihydromonapterin reductase / dihydrofolate reductase: ETEC_1640.

## Citrate cycle (TCA cycle, Krebs cycle) (module M00009, complete in this genome)
1) Acetyl-CoA + Oxaloacetate <=> Citrate. Citrate + CoA <=> Acetyl-CoA + H2O + Oxaloacetate (R00351, EC 2.3.3.1, 2.3.3.5). Catalysed by citrate synthase: ETEC_0731; 2-methylcitrate synthase: ETEC_0389.
2) Citrate <=> Isocitrate. Citrate <=> cis-Aconitate + H2O (R01325, EC 4.2.1.3). Catalysed by aconitate hydratase: ETEC_0778, ETEC_1380; aconitate hydratase 2 / 2-methylisocitrate dehydratase: ETEC_0114. Then: Isocitrate <=> cis-Aconitate + H2O (R01900, EC 4.2.1.3). Catalysed by aconitate hydratase: ETEC_0778, ETEC_1380; aconitate hydratase 2 / 2-methylisocitrate dehydratase: ETEC_0114. Alternatively: Citrate <=> Isocitrate (R01324, EC 4.2.1.3). Catalysed by aconitate hydratase: ETEC_0778, ETEC_1380; aconitate hydratase 2 / 2-methylisocitrate dehydratase: ETEC_0114.
3) Isocitrate <=> 2-Oxoglutarate. Isocitrate + NADP+ <=> Oxalosuccinate + NADPH + H+ (R01899, EC 1.1.1.42). Catalysed by isocitrate dehydrogenase: ETEC_1260. Then: Oxalosuccinate <=> 2-Oxoglutarate + CO2 (R00268, EC 1.1.1.42). Catalysed by isocitrate dehydrogenase: ETEC_1260. Alternatively: Isocitrate + NADP+ <=> 2-Oxoglutarate + CO2 + NADPH + H+ (R00267, EC 1.1.1.42). Catalysed by isocitrate dehydrogenase: ETEC_1260.
4) 2-Oxoglutarate + Enzyme N6-(lipoyl)lysine => [Dihydrolipoyllysine-residue succinyltransferase] S-succinyldihydrolipoyllysine. 2-Oxoglutarate + Thiamin diphosphate <=> 3-Carboxy-1-hydroxypropyl-ThPP + CO2 (R00621, EC 1.2.4.2). Catalysed by 2-oxoglutarate dehydrogenase E1 component: ETEC_0736. Then: 3-Carboxy-1-hydroxypropyl-ThPP + Enzyme N6-(lipoyl)lysine <=> [Dihydrolipoyllysine-residue succinyltransferase] S-succinyldihydrolipoyllysine + Thiamin diphosphate (R03316, EC 1.2.4.2). Catalysed by 2-oxoglutarate dehydrogenase E1 component: ETEC_0736. Alternatively: 2-Oxoglutarate + Enzyme N6-(lipoyl)lysine <=> [Dihydrolipoyllysine-residue succinyltransferase] S-succinyldihydrolipoyllysine + CO2 (R01700, EC 1.2.4.2). Catalysed by 2-oxoglutarate dehydrogenase E1 component: ETEC_0736.
5) [Dihydrolipoyllysine-residue succinyltransferase] S-succinyldihydrolipoyllysine => Succinyl-CoA + Enzyme N6-(dihydrolipoyl)lysine. Succinyl-CoA + Enzyme N6-(dihydrolipoyl)lysine <=> CoA + [Dihydrolipoyllysine-residue succinyltransferase] S-succinyldihydrolipoyllysine (R02570, EC 2.3.1.61). Catalysed by 2-oxoglutarate dehydrogenase E2 component (dihydrolipoamide succinyltransferase): ETEC_0737.
6) Enzyme N6-(dihydrolipoyl)lysine <=> Enzyme N6-(lipoyl)lysine. Enzyme N6-(dihydrolipoyl)lysine + NAD+ <=> Enzyme N6-(lipoyl)lysine + NADH + H+ (R07618, EC 1.8.1.4). Catalysed by dihydrolipoyl dehydrogenase: ETEC_0112.
7) Succinyl-CoA <=> Succinate. ATP + Succinate + CoA <=> ADP + Orthophosphate + Succinyl-CoA (R00405, EC 6.2.1.5). Catalysed by succinyl-CoA synthetase alpha subunit: ETEC_0739; succinyl-CoA synthetase beta subunit: ETEC_0738.
8) Succinate <=> Fumarate. Quinone + Succinate <=> Hydroquinone + Fumarate (R02164, EC 1.3.5.1). Catalysed by succinate dehydrogenase flavoprotein subunit: ETEC_0734; succinate dehydrogenase iron-sulfur subunit: ETEC_0735; succinate dehydrogenase cytochrome b subunit: ETEC_0732; succinate dehydrogenase membrane anchor subunit: ETEC_0733; succinate dehydrogenase flavoprotein subunit: ETEC_4503; succinate dehydrogenase iron-sulfur subunit: ETEC_4502; succinate dehydrogenase subunit C: ETEC_4501; succinate dehydrogenase subunit D: ETEC_4500.
9) Fumarate <=> (S)-Malate. (S)-Malate <=> Fumarate + H2O (R01082, EC 4.2.1.2). Catalysed by fumarate hydratase D: ETEC_1708; fumarate hydratase, class I: ETEC_1646, ETEC_4432; fumarate hydratase, class II: ETEC_1645; fumarate hydratase E: ETEC_3122.
10) (S)-Malate <=> Oxaloacetate. (S)-Malate + NAD+ <=> Oxaloacetate + NADH + H+ (R00342, EC 1.1.1.37). Catalysed by malate dehydrogenase: ETEC_3497. Alternatively: (S)-Malate + Quinone <=> Oxaloacetate + Hydroquinone (R00361, EC 1.1.5.4). Catalysed by malate dehydrogenase (quinone): ETEC_2344.

## De novo purine biosynthesis, PRPP + glutamine => IMP (module M00048, complete in this genome)
1) 5-Phospho-alpha-D-ribose 1-diphosphate + L-Glutamine <=> 5-Phosphoribosylamine. 5-Phosphoribosylamine + Diphosphate + L-Glutamate <=> L-Glutamine + 5-Phospho-alpha-D-ribose 1-diphosphate + H2O (R01072, EC 2.4.2.14). Catalysed by amidophosphoribosyltransferase: ETEC_2448.
2) 5-Phosphoribosylamine <=> 5'-Phosphoribosylglycinamide. ATP + 5-Phosphoribosylamine + Glycine <=> ADP + Orthophosphate + 5'-Phosphoribosylglycinamide (R04144, EC 6.3.4.13). Catalysed by phosphoribosylamine---glycine ligase: ETEC_4264.
3) 5'-Phosphoribosylglycinamide <=> 5'-Phosphoribosyl-N-formylglycinamide. 10-Formyltetrahydrofolate + 5'-Phosphoribosylglycinamide <=> Tetrahydrofolate + 5'-Phosphoribosyl-N-formylglycinamide (R04325, EC 2.1.2.2). Catalysed by phosphoribosylglycinamide formyltransferase 1: ETEC_2605. Alternatively: Formate + ATP + 5'-Phosphoribosylglycinamide <=> ADP + Orthophosphate + 5'-Phosphoribosyl-N-formylglycinamide (R06974, EC 6.3.1.21). Catalysed by phosphoribosylglycinamide formyltransferase 2: ETEC_1882.
4) 5'-Phosphoribosyl-N-formylglycinamide <=> 2-(Formamido)-N1-(5'-phosphoribosyl)acetamidine. ATP + 5'-Phosphoribosyl-N-formylglycinamide + L-Glutamine + H2O <=> ADP + Orthophosphate + 2-(Formamido)-N1-(5'-phosphoribosyl)acetamidine + L-Glutamate (R04463, EC 6.3.5.3). Catalysed by phosphoribosylformylglycinamidine synthase: ETEC_2714.
5) 2-(Formamido)-N1-(5'-phosphoribosyl)acetamidine <=> Aminoimidazole ribotide. ATP + 2-(Formamido)-N1-(5'-phosphoribosyl)acetamidine <=> ADP + Orthophosphate + Aminoimidazole ribotide (R04208, EC 6.3.3.1). Catalysed by phosphoribosylformylglycinamidine cyclo-ligase: ETEC_2604.
6) Aminoimidazole ribotide <=> 5-Carboxyamino-1-(5-phospho-D-ribosyl)imidazole. ATP + Aminoimidazole ribotide + HCO3- <=> ADP + Orthophosphate + 5-Carboxyamino-1-(5-phospho-D-ribosyl)imidazole (R07404, EC 6.3.4.18). Catalysed by 5-(carboxyamino)imidazole ribonucleotide synthase: ETEC_0574.
7) 5-Carboxyamino-1-(5-phospho-D-ribosyl)imidazole <=> 1-(5-Phospho-D-ribosyl)-5-amino-4-imidazolecarboxylate (R07405, EC 5.4.99.18). Catalysed by 5-(carboxyamino)imidazole ribonucleotide mutase: ETEC_0575.
